Biosynthesis of cofactors - Fusarium keratoplasticum (part 1 of 2)
KEGG pathway fkr01240
Organism: Fusarium keratoplasticum (Eukaryotes > Fungi > Ascomycetes > Sordariomycetes)
Derived from the reference map by orthology, which does not show that the pathway is active here.
Class: Pathway map

[Heme biosynthesis, animals and fungi, glycine => heme (module M00868, complete in this genome)]
1. Glycine => 5-Aminolevulinate. Succinyl-CoA + Glycine <=> 5-Aminolevulinate + CoA + CO2 (R00830, EC 2.3.1.37). Catalysed by 5-aminolevulinate synthase: NCS57_00624200.
2. 5-Aminolevulinate => Porphobilinogen. 2 5-Aminolevulinate <=> Porphobilinogen + 2 H2O (R00036, EC 4.2.1.24). Catalysed by porphobilinogen synthase: NCS57_00735800.
3. Porphobilinogen => Hydroxymethylbilane. 4 Porphobilinogen + H2O <=> Hydroxymethylbilane + 4 Ammonia (R00084, EC 2.5.1.61). Catalysed by hydroxymethylbilane synthase: NCS57_00829500, NCS57_00994700.
4. Hydroxymethylbilane => Uroporphyrinogen III. Hydroxymethylbilane <=> Uroporphyrinogen III + H2O (R03165, EC 4.2.1.75). Catalysed by uroporphyrinogen-III synthase: NCS57_00551200.
5. Uroporphyrinogen III => Coproporphyrinogen III. Uroporphyrinogen III <=> Coproporphyrinogen III + 4 CO2 (R03197, EC 4.1.1.37). Catalysed by uroporphyrinogen decarboxylase: NCS57_00046900.
6. Coproporphyrinogen III => Protoporphyrinogen IX. Coproporphyrinogen III + Oxygen <=> Protoporphyrinogen IX + 2 CO2 + 2 H2O (R03220, EC 1.3.3.3). Catalysed by coproporphyrinogen III oxidase: NCS57_00710200.
7. Protoporphyrinogen IX => Protoporphyrin. Protoporphyrinogen IX + 3 Oxygen <=> Protoporphyrin + 3 Hydrogen peroxide (R03222, EC 1.3.3.4). Catalysed by protoporphyrinogen/coproporphyrinogen III oxidase: NCS57_00055500.
8. Protoporphyrin => Heme. Protoporphyrin + Fe2+ <=> Heme + 2 H+ (R00310, EC 4.98.1.1). Catalysed by protoporphyrin/coproporphyrin ferrochelatase: NCS57_01235700.

[Ubiquinone biosynthesis, eukaryotes, 4-hydroxybenzoate + polyprenyl-PP => ubiquinone (module M00128, complete in this genome)]
1. 4-Hydroxybenzoate + all-trans-Polyprenyl diphosphate => 4-Hydroxy-3-polyprenylbenzoate. all-trans-Polyprenyl diphosphate + 4-Hydroxybenzoate <=> 4-Hydroxy-3-polyprenylbenzoate + Diphosphate (R05000, EC 2.5.1.39). Catalysed by 4-hydroxybenzoate polyprenyltransferase: NCS57_00710900.
2. 4-Hydroxy-3-polyprenylbenzoate => 3,4-Dihydroxy-5-polyprenylbenzoate. 4-Hydroxy-3-polyprenylbenzoate + 2 Reduced [2Fe-2S] ferredoxin + Oxygen + 2 H+ <=> 3,4-Dihydroxy-5-polyprenylbenzoate + 2 Oxidized [2Fe-2S] ferredoxin + H2O (R08770, EC 1.14.15.45). Catalysed by 4-hydroxy-3-polyprenylbenzoate 5-hydroxylase / 2-methoxy-6-polyprenylphenol 4-hydroxylase: NCS57_00111900.
3. 3,4-Dihydroxy-5-polyprenylbenzoate => 3-Methoxy-4-hydroxy-5-polyprenylbenzoate. 3,4-Dihydroxy-5-polyprenylbenzoate + S-Adenosyl-L-methionine <=> 3-Methoxy-4-hydroxy-5-polyprenylbenzoate + S-Adenosyl-L-homocysteine (R08771, EC 2.1.1.114). Catalysed by polyprenyldihydroxybenzoate methyltransferase / 3-demethylubiquinol 3-O-methyltransferase: NCS57_00388100.
4. 3-Methoxy-4-hydroxy-5-polyprenylbenzoate => 2-Polyprenyl-6-methoxyphenol. 3-Methoxy-4-hydroxy-5-polyprenylbenzoate <=> 2-Polyprenyl-6-methoxyphenol + CO2 (R08772, EC 4.1.1.130). Catalysed by 4-hydroxy-3-methoxy-5-polyprenylbenzoate decarboxylase: NCS57_00438000.
5. 2-Polyprenyl-6-methoxyphenol => 2-Methoxy-6-all-trans-polyprenyl-1,4-benzoquinol. 2-Polyprenyl-6-methoxyphenol + 2 Reduced [2Fe-2S] ferredoxin + Oxygen + 2 H+ <=> 2-Methoxy-6-all-trans-polyprenyl-1,4-benzoquinol + 2 Oxidized [2Fe-2S] ferredoxin + H2O (R13426, EC 1.14.15.46). Catalysed by 4-hydroxy-3-polyprenylbenzoate 5-hydroxylase / 2-methoxy-6-polyprenylphenol 4-hydroxylase: NCS57_00111900.
6. 2-Methoxy-6-all-trans-polyprenyl-1,4-benzoquinol => 5-Methoxy-2-methyl-3-(all-trans-polyprenyl)benzene-1,4-diol. S-Adenosyl-L-methionine + 2-Methoxy-6-all-trans-polyprenyl-1,4-benzoquinol <=> S-Adenosyl-L-homocysteine + 5-Methoxy-2-methyl-3-(all-trans-polyprenyl)benzene-1,4-diol (R09737, EC 2.1.1.201). Catalysed by 2-methoxy-6-polyprenyl-1,4-benzoquinol methylase: NCS57_00302500.
7. 5-Methoxy-2-methyl-3-(all-trans-polyprenyl)benzene-1,4-diol => 2-Polyprenyl-3-methyl-6-methoxy-1,4-benzoquinone. Reaction R13456. No gene is listed for this step.
8. 2-Polyprenyl-3-methyl-6-methoxy-1,4-benzoquinone => 2-Polyprenyl-3-methyl-5-hydroxy-6-methoxy-1,4-benzoquinone. 2-Polyprenyl-3-methyl-6-methoxy-1,4-benzoquinone + NADH + Oxygen <=> 2-Polyprenyl-3-methyl-5-hydroxy-6-methoxy-1,4-benzoquinone + NAD+ + H2O (R13408, EC 1.14.13.253). Catalysed by 3-demethoxyubiquinone 3-hydroxylase (NADH): NCS57_00729600.
9. 2-Polyprenyl-3-methyl-5-hydroxy-6-methoxy-1,4-benzoquinone => Ubiquinone. 2-Polyprenyl-3-methyl-5-hydroxy-6-methoxy-1,4-benzoquinone + S-Adenosyl-L-methionine <=> Ubiquinone + S-Adenosyl-L-homocysteine (R08781, EC 2.1.1.64). Catalysed by polyprenyldihydroxybenzoate methyltransferase / 3-demethylubiquinol 3-O-methyltransferase: NCS57_00388100.

[Thiamine biosynthesis, pyridoxal-5P => TMP/thiamine/TPP (module M00898, complete in this genome)]
1. Glycine + NAD+ => ADP-5-ethyl-4-methylthiazole-2-carboxylate. NAD+ + Glycine + [Protein]-L-cysteine <=> ADP-5-ethyl-4-methylthiazole-2-carboxylate + Nicotinamide + [Protein]-dehydroalanine + 3 H2O (R10685, EC 2.4.2.60). Catalysed by cysteine-dependent adenosine diphosphate thiazole synthase: NCS57_00853700.
2. ADP-5-ethyl-4-methylthiazole-2-carboxylate => 2-(2-Carboxy-4-methylthiazol-5-yl)ethyl phosphate. Reaction R10711. No gene is listed for this step.
3. New starting compound: Pyridoxal phosphate => 4-Amino-2-methyl-5-(phosphooxymethyl)pyrimidine. Pyridoxal phosphate + L-Histidine <=> 4-Amino-2-methyl-5-(phosphooxymethyl)pyrimidine (R10686). Catalysed by pyrimidine precursor biosynthesis enzyme: NCS57_00017900.
4. 4-Amino-2-methyl-5-(phosphooxymethyl)pyrimidine => 4-Amino-5-hydroxymethyl-2-methylpyrimidine diphosphate. ATP + 4-Amino-2-methyl-5-(phosphooxymethyl)pyrimidine <=> ADP + 4-Amino-5-hydroxymethyl-2-methylpyrimidine diphosphate (R04509, EC 2.7.4.7). Catalysed by hydroxymethylpyrimidine/phosphomethylpyrimidine kinase / thiaminase: NCS57_00876200.
5. 4-Amino-5-hydroxymethyl-2-methylpyrimidine diphosphate + 2-(2-Carboxy-4-methylthiazol-5-yl)ethyl phosphate => Thiamin monophosphate. 4-Amino-5-hydroxymethyl-2-methylpyrimidine diphosphate + 2-(2-Carboxy-4-methylthiazol-5-yl)ethyl phosphate <=> Thiamin monophosphate + Diphosphate + CO2 (R10712, EC 2.5.1.3). Catalysed by thiamine-phosphate diphosphorylase / hydroxyethylthiazole kinase: NCS57_00624400.
6. Thiamin monophosphate => Thiamine. Thiamin monophosphate + H2O <=> Thiamine + Orthophosphate (R02135, EC 3.1.3.1). Catalysed by alkaline phosphatase: NCS57_00878100.
7. Thiamine => Thiamin diphosphate. ATP + Thiamine <=> AMP + Thiamin diphosphate (R00619, EC 2.7.6.2). Catalysed by thiamine pyrophosphokinase: NCS57_00855600.

[Biotin biosynthesis, pimeloyl-ACP/CoA => biotin (module M00123, complete in this genome)]
1. Pimeloyl-[acyl-carrier protein] => 8-Amino-7-oxononanoate. Pimeloyl-[acyl-carrier protein] + L-Alanine <=> 8-Amino-7-oxononanoate + Acyl-carrier protein + CO2 (R10124, EC 2.3.1.47). Catalysed by 8-amino-7-oxononanoate synthase: NCS57_00804900, NCS57_00988300.
2. New starting compound: Pimeloyl-CoA => 8-Amino-7-oxononanoate. Pimeloyl-CoA + L-Alanine <=> 8-Amino-7-oxononanoate + CoA + CO2 (R03210, EC 2.3.1.47). Catalysed by 8-amino-7-oxononanoate synthase: NCS57_00804900, NCS57_00988300.
3. 8-Amino-7-oxononanoate => 7,8-Diaminononanoate. S-Adenosyl-L-methionine + 8-Amino-7-oxononanoate <=> S-Adenosyl-4-methylthio-2-oxobutanoate + 7,8-Diaminononanoate (R03231, EC 2.6.1.62). Catalysed by bifunctional dethiobiotin synthetase / spermidine---8-amino-7-oxononanoate transaminase: NCS57_00988200.
4. 7,8-Diaminononanoate => Dethiobiotin. ATP + 7,8-Diaminononanoate + CO2 <=> ADP + Orthophosphate + Dethiobiotin (R03182, EC 6.3.3.3). Catalysed by bifunctional dethiobiotin synthetase / spermidine---8-amino-7-oxononanoate transaminase: NCS57_00988200.
5. Dethiobiotin => Biotin. Dethiobiotin + Sulfur donor + 2 S-Adenosyl-L-methionine + 2 e- + 2 H+ <=> Biotin + 2 L-Methionine + 2 5'-Deoxyadenosine (R01078, EC 2.8.1.6). Catalysed by biotin synthase: NCS57_00161500.

[C1-unit interconversion, eukaryotes (module M00141, complete in this genome)]
1. Tetrahydrofolate => 5,10-Methylenetetrahydrofolate. 5,10-Methylenetetrahydrofolate + Glycine + H2O <=> Tetrahydrofolate + L-Serine (R00945, EC 2.1.2.1). Catalysed by glycine hydroxymethyltransferase: NCS57_00378800, NCS57_00561400, NCS57_00714800.
2. 5,10-Methylenetetrahydrofolate <=> 5,10-Methenyltetrahydrofolate. 5,10-Methylenetetrahydrofolate + NADP+ <=> 5,10-Methenyltetrahydrofolate + NADPH (R01220, EC 1.5.1.5). Catalysed by methylenetetrahydrofolate dehydrogenase (NADP+) / methenyltetrahydrofolate cyclohydrolase / formyltetrahydrofolate synthetase: NCS57_00720600.
3. 5,10-Methenyltetrahydrofolate <=> 10-Formyltetrahydrofolate. 5,10-Methenyltetrahydrofolate + H2O <=> 10-Formyltetrahydrofolate + H+ (R01655, EC 3.5.4.9). Catalysed by methylenetetrahydrofolate dehydrogenase (NADP+) / methenyltetrahydrofolate cyclohydrolase / formyltetrahydrofolate synthetase: NCS57_00720600.
4. 10-Formyltetrahydrofolate => Tetrahydrofolate. Tetrahydrofolate + Formate + ATP <=> ADP + Orthophosphate + 10-Formyltetrahydrofolate (R00943, EC 6.3.4.3). Catalysed by methylenetetrahydrofolate dehydrogenase (NADP+) / methenyltetrahydrofolate cyclohydrolase / formyltetrahydrofolate synthetase: NCS57_00720600.

[Glutathione biosynthesis, glutamate => glutathione (module M00118, complete in this genome)]
1. L-Glutamate => gamma-L-Glutamyl-L-cysteine. ATP + L-Glutamate + L-Cysteine <=> ADP + Orthophosphate + gamma-L-Glutamyl-L-cysteine (R00894, EC 6.3.2.2). Catalysed by glutamate---cysteine ligase catalytic subunit: NCS57_00722300; glutamate---cysteine ligase regulatory subunit: NCS57_00725700.
2. gamma-L-Glutamyl-L-cysteine => Glutathione. ATP + gamma-L-Glutamyl-L-cysteine + Glycine <=> ADP + Orthophosphate + Glutathione (R00497, EC 6.3.2.3). Catalysed by glutathione synthase: NCS57_00624000.

[Lipoic acid biosynthesis, eukaryotes, octanoyl-ACP => dihydrolipoyl-H (module M00882, complete in this genome)]
1. Octanoyl-[acp] => [Glycine cleavage system H]-N6-octanoyl-L-lysine. Octanoyl-[acp] + Glycine cleavage system H <=> [Glycine cleavage system H]-N6-octanoyl-L-lysine + Acyl-carrier protein (R12428, EC 2.3.1.181). Catalysed by lipoyl(octanoyl) transferase 2: NCS57_00421700.
2. [Glycine cleavage system H]-N6-octanoyl-L-lysine => Dihydrolipoylprotein. [Glycine cleavage system H]-N6-octanoyl-L-lysine + [Fe-S] cluster scaffold protein carrying a [4Fe-4S]2+ cluster + 2 S-Adenosyl-L-methionine + 2 Reduced [2Fe-2S] ferredoxin + 8 H+ <=> Dihydrolipoylprotein + [Fe-S] cluster scaffold protein + 2 Hydrogen sulfide + 4 Fe2+ + 2 L-Methionine + 2 5'-Deoxyadenosine + 2 Oxidized [2Fe-2S] ferredoxin (R12424, EC 2.8.1.8). Catalysed by lipoyl synthase: NCS57_00285100.

[Heme biosynthesis, plants and bacteria, glutamate => heme (module M00121, partly present)]
1. L-Glutamate => L-Glutamyl-tRNA(Glu). tRNA(Glu) + L-Glutamate + ATP <=> L-Glutamyl-tRNA(Glu) + Diphosphate + AMP (R05578, EC 6.1.1.17). Catalysed by glutamyl-tRNA synthetase: NCS57_00875600, NCS57_01081300.
2. L-Glutamyl-tRNA(Glu) => (S)-4-Amino-5-oxopentanoate. Reaction R04109. No gene is listed for this step.
3. (S)-4-Amino-5-oxopentanoate => 5-Aminolevulinate. 5-Aminolevulinate <=> (S)-4-Amino-5-oxopentanoate (R02272, EC 5.4.3.8). Catalysed by glutamate-1-semialdehyde 2,1-aminomutase: NCS57_00065100.
4. 5-Aminolevulinate => Porphobilinogen. Reaction R00036 (NCS57_00735800), as in step 2 of module M00868.
5. Porphobilinogen => Hydroxymethylbilane. Reaction R00084 (NCS57_00829500, NCS57_00994700), as in step 3 of module M00868.
6. Hydroxymethylbilane => Uroporphyrinogen III. Reaction R03165 (NCS57_00551200), as in step 4 of module M00868.
7. Uroporphyrinogen III => Coproporphyrinogen III. Reaction R03197 (NCS57_00046900), as in step 5 of module M00868.
8. Coproporphyrinogen III => Protoporphyrinogen IX. Reaction R03220 (NCS57_00710200), as in step 6 of module M00868.
9. Protoporphyrinogen IX => Protoporphyrin. Reaction R03222 (NCS57_00055500), as in step 7 of module M00868.
10. Protoporphyrin => Heme. Reaction R00310 (NCS57_01235700), as in step 8 of module M00868.

[Riboflavin biosynthesis, fungi, GTP => riboflavin/FMN/FAD (module M00911, partly present)]
1. GTP => 2,5-Diamino-6-(5-phospho-D-ribosylamino)pyrimidin-4(3H)-one. GTP + 4 H2O <=> Formate + 2,5-Diamino-6-(5-phospho-D-ribosylamino)pyrimidin-4(3H)-one + 2 Orthophosphate (R00425, EC 3.5.4.25). Catalysed by GTP cyclohydrolase II: NCS57_01071300.
2. 2,5-Diamino-6-(5-phospho-D-ribosylamino)pyrimidin-4(3H)-one => 2,5-Diamino-6-(5-phospho-D-ribitylamino)pyrimidin-4(3H)-one. 2,5-Diamino-6-(5-phospho-D-ribosylamino)pyrimidin-4(3H)-one + NADH + H+ <=> 2,5-Diamino-6-(5-phospho-D-ribitylamino)pyrimidin-4(3H)-one + NAD+ (R09375, EC 1.1.1.302). Catalysed by 2,5-diamino-6-(ribosylamino)-4(3H)-pyrimidinone 5'-phosphate reductase: NCS57_00243800. Alternatively: 2,5-Diamino-6-(5-phospho-D-ribosylamino)pyrimidin-4(3H)-one + NADPH + H+ <=> 2,5-Diamino-6-(5-phospho-D-ribitylamino)pyrimidin-4(3H)-one + NADP+ (R09376, EC 1.1.1.302). Catalysed by 2,5-diamino-6-(ribosylamino)-4(3H)-pyrimidinone 5'-phosphate reductase: NCS57_00243800.
3. 2,5-Diamino-6-(5-phospho-D-ribitylamino)pyrimidin-4(3H)-one => 5-Amino-6-(5'-phospho-D-ribitylamino)uracil. Reaction R09377. No gene is listed for this step.
4. 5-Amino-6-(5'-phospho-D-ribitylamino)uracil => 5-Amino-6-(1-D-ribitylamino)uracil. Reaction R07280. No gene is listed for this step.
5. New starting compound: D-Ribulose 5-phosphate => L-3,4-Dihydroxybutan-2-one 4-phosphate. D-Ribulose 5-phosphate <=> L-3,4-Dihydroxybutan-2-one 4-phosphate + Formate (R07281, EC 4.1.99.12). Catalysed by 3,4-dihydroxy 2-butanone 4-phosphate synthase: NCS57_00388200.
6. 5-Amino-6-(1-D-ribitylamino)uracil + L-3,4-Dihydroxybutan-2-one 4-phosphate => 6,7-Dimethyl-8-(D-ribityl)lumazine. 5-Amino-6-(1-D-ribitylamino)uracil + L-3,4-Dihydroxybutan-2-one 4-phosphate <=> 6,7-Dimethyl-8-(D-ribityl)lumazine + 2 H2O + Orthophosphate (R04457, EC 2.5.1.78). Catalysed by 6,7-dimethyl-8-ribityllumazine synthase: NCS57_00067500.
7. 6,7-Dimethyl-8-(D-ribityl)lumazine => Riboflavin. 2 6,7-Dimethyl-8-(D-ribityl)lumazine <=> Riboflavin + 5-Amino-6-(1-D-ribitylamino)uracil (R00066, EC 2.5.1.9). Catalysed by riboflavin synthase: NCS57_00070400.
8. Riboflavin => FMN. ATP + Riboflavin <=> ADP + FMN (R00549, EC 2.7.1.26). Catalysed by riboflavin kinase: NCS57_00396200.
9. FMN => FAD. ATP + FMN <=> Diphosphate + FAD (R00161, EC 2.7.7.2). Catalysed by FAD synthetase: NCS57_01229900.

[De novo pyrimidine biosynthesis, glutamine (+ PRPP) => UMP (module M00051, partly present)]
1. L-Glutamine => Carbamoyl phosphate. 2 ATP + L-Glutamine + HCO3- + H2O <=> 2 ADP + Orthophosphate + L-Glutamate + Carbamoyl phosphate (R00575, EC 6.3.5.5). Catalysed by carbamoyl-phosphate synthase large subunit: NCS57_00062100; carbamoyl-phosphate synthase small subunit: NCS57_00267000; carbamoyl-phosphate synthase / aspartate carbamoyltransferase: NCS57_00277200.
2. Carbamoyl phosphate => N-Carbamoyl-L-aspartate. Carbamoyl phosphate + L-Aspartate <=> Orthophosphate + N-Carbamoyl-L-aspartate (R01397, EC 2.1.3.2). Catalysed by carbamoyl-phosphate synthase / aspartate carbamoyltransferase: NCS57_00277200.
3. N-Carbamoyl-L-aspartate => (S)-Dihydroorotate. (S)-Dihydroorotate + H2O <=> N-Carbamoyl-L-aspartate (R01993, EC 3.5.2.3). Catalysed by dihydroorotase: NCS57_00269700.
4. (S)-Dihydroorotate => Orotate. (S)-Dihydroorotate + Fumarate <=> Orotate + Succinate (R01867, EC 1.3.98.1). Catalysed by dihydroorotate dehydrogenase (fumarate): NCS57_01367900. Alternatively: (S)-Dihydroorotate + Quinone <=> Orotate + Hydroquinone (R01868, EC 1.3.5.2). Catalysed by dihydroorotate dehydrogenase: NCS57_00224500.
5. Orotate + 5-Phospho-alpha-D-ribose 1-diphosphate => Orotidine 5'-phosphate. Orotidine 5'-phosphate + Diphosphate <=> Orotate + 5-Phospho-alpha-D-ribose 1-diphosphate (R01870, EC 2.4.2.10). Catalysed by orotate phosphoribosyltransferase: NCS57_00241500; uridine monophosphate synthetase: NCS57_00569400.
6. Orotidine 5'-phosphate => UMP. Orotidine 5'-phosphate <=> UMP + CO2 (R00965, EC 4.1.1.23). Catalysed by uridine monophosphate synthetase: NCS57_00569400.

[Siroheme biosynthesis, glutamyl-tRNA => siroheme (module M00846, partly present)]
1. L-Glutamyl-tRNA(Glu) => (S)-4-Amino-5-oxopentanoate. Reaction R04109. No gene is listed for this step.
2. (S)-4-Amino-5-oxopentanoate => 5-Aminolevulinate. Reaction R02272 (NCS57_00065100), as in step 3 of module M00121.
3. 5-Aminolevulinate => Porphobilinogen. Reaction R00036 (NCS57_00735800), as in step 2 of module M00868.
4. Porphobilinogen => Hydroxymethylbilane. Reaction R00084 (NCS57_00829500, NCS57_00994700), as in step 3 of module M00868.
5. Hydroxymethylbilane => Uroporphyrinogen III. Reaction R03165 (NCS57_00551200), as in step 4 of module M00868.
6. Uroporphyrinogen III => Precorrin 2. 2 S-Adenosyl-L-methionine + Uroporphyrinogen III <=> 2 S-Adenosyl-L-homocysteine + Precorrin 2 (R03194, EC 2.1.1.107). Catalysed by uroporphyrin-III C-methyltransferase: NCS57_00285500.
7. Precorrin 2 => Sirohydrochlorin. Precorrin 2 + NAD+ <=> Sirohydrochlorin + NADH + H+ (R03947, EC 1.3.1.76). Catalysed by precorrin-2 dehydrogenase / sirohydrochlorin ferrochelatase: NCS57_00843600.
8. Sirohydrochlorin => Siroheme. Siroheme + 2 H+ <=> Fe2+ + Sirohydrochlorin (R02864, EC 4.99.1.4). Catalysed by precorrin-2 dehydrogenase / sirohydrochlorin ferrochelatase: NCS57_00843600.

[Heme biosynthesis, bacteria, glutamyl-tRNA => coproporphyrin III => heme (module M00926, partly present)]
1. L-Glutamyl-tRNA(Glu) => (S)-4-Amino-5-oxopentanoate. Reaction R04109. No gene is listed for this step.
2. (S)-4-Amino-5-oxopentanoate => 5-Aminolevulinate. Reaction R02272 (NCS57_00065100), as in step 3 of module M00121.
3. 5-Aminolevulinate => Porphobilinogen. Reaction R00036 (NCS57_00735800), as in step 2 of module M00868.
4. Porphobilinogen => Hydroxymethylbilane. Reaction R00084 (NCS57_00829500, NCS57_00994700), as in step 3 of module M00868.
5. Hydroxymethylbilane => Uroporphyrinogen III. Reaction R03165 (NCS57_00551200), as in step 4 of module M00868.
6. Uroporphyrinogen III => Coproporphyrinogen III. Reaction R03197 (NCS57_00046900), as in step 5 of module M00868.
7. Coproporphyrinogen III => Coproporphyrin III. Coproporphyrinogen III + 3 Oxygen <=> Coproporphyrin III + 3 Hydrogen peroxide (R04178, EC 1.3.3.15). Catalysed by protoporphyrinogen/coproporphyrinogen III oxidase: NCS57_00055500.
8. Coproporphyrin III => Fe-coproporphyrin III. Fe-coproporphyrin III + 2 H+ <=> Coproporphyrin III + Fe2+ (R11329, EC 4.99.1.9). Catalysed by protoporphyrin/coproporphyrin ferrochelatase: NCS57_01235700.
9. Fe-coproporphyrin III => Heme. Reaction R11522. No gene is listed for this step.

[NAD biosynthesis, tryptophan => quinolinate => NAD (module M00912, partly present)]
1. L-Tryptophan => L-Formylkynurenine. L-Tryptophan + Oxygen <=> L-Formylkynurenine (R00678, EC 1.13.11.52). Catalysed by indoleamine 2,3-dioxygenase: NCS57_00896000, NCS57_00990300, NCS57_01198600.
2. L-Formylkynurenine => L-Kynurenine. Reaction R01959. No gene is listed for this step.
3. L-Kynurenine => 3-Hydroxy-L-kynurenine. L-Kynurenine + Oxygen + NADPH + H+ <=> 3-Hydroxy-L-kynurenine + NADP+ + H2O (R01960, EC 1.14.13.9). Catalysed by kynurenine 3-monooxygenase: NCS57_00042300.
4. 3-Hydroxy-L-kynurenine => 3-Hydroxyanthranilate. 3-Hydroxy-L-kynurenine + H2O <=> 3-Hydroxyanthranilate + L-Alanine (R02668, EC 3.7.1.3). Catalysed by kynureninase: NCS57_00876500, NCS57_01198700.
5. 3-Hydroxyanthranilate => 2-Amino-3-carboxymuconate semialdehyde. 3-Hydroxyanthranilate + Oxygen <=> 2-Amino-3-carboxymuconate semialdehyde (R02665, EC 1.13.11.6). Catalysed by 3-hydroxyanthranilate 3,4-dioxygenase: NCS57_00587500.
